4-hydroxybenzoate biosynthesis III (plants) in Brevundimonas naejangsanensis
Subsystem of Brevundimonas-naejangsanensis (paromita98/RECONSTRUCTION-OF-GENOME-SCALE-METABOLIC-MODEL), a genome-scale metabolic model of Brevundimonas naejangsanensis. It holds 39 reactions and 6 genes.

reaction | equation | compartment | EC | gene rule | PMID
Succinyl-CoA:acetyl-CoA C-acyltransferase | CoA + 3-Oxoadipyl-CoA => Acetyl-CoA + Succinyl-CoA | cytosol | 2.3.1.9, 2.3.1.16 | NZ_CP032707_1_1318063_1319265 or NZ_CP032707_1_649730_648540 | -
acetyl-CoA:propanoyl-CoA 2-C-acetyltransferase | Acetyl-CoA + Propionyl-CoA <=> CoA + 2-Methylacetoacetyl-CoA | cytosol | 2.3.1.9, 2.3.1.16 | NZ_CP032707_1_1318063_1319265 or NZ_CP032707_1_649730_648540 | -
butanoyl-CoA:acetyl-CoA C-butanoyltransferase | Acetyl-CoA + Butyryl-CoA <=> CoA + 3-Oxohexanoyl-CoA | cytosol | 2.3.1.9, 2.3.1.16 | NZ_CP032707_1_1318063_1319265 or NZ_CP032707_1_649730_648540 | -
(S)-Hydroxyhexanoyl-CoA:NAD+ oxidoreductase | NAD + (S)-Hydroxyhexanoyl-CoA <=> H+ + NADH + 3-Oxohexanoyl-CoA | cytosol | 1.1.1.35 | NZ_CP032707_1_191874_189739 or NZ_CP032707_1_851666_853837 | -
Octanoyl-CoA:acetyl-CoA C-acyltransferase | Acetyl-CoA + Octanoyl-CoA <=> CoA + 3-Oxodecanoyl-CoA | cytosol | 2.3.1.9, 2.3.1.16 | NZ_CP032707_1_1318063_1319265 or NZ_CP032707_1_649730_648540 | -
(S)-Hydroxydecanoyl-CoA:NAD+ oxidoreductase | NAD + (S)-Hydroxydecanoyl-CoA <=> H+ + NADH + 3-Oxodecanoyl-CoA | cytosol | 1.1.1.35 | NZ_CP032707_1_191874_189739 or NZ_CP032707_1_851666_853837 | -
myristoyl-CoA:acetylCoA C-myristoyltransferase | Acetyl-CoA + Myristoyl-CoA <=> CoA + 3-Oxopalmitoyl-CoA | cytosol | 2.3.1.9, 2.3.1.16 | NZ_CP032707_1_1318063_1319265 or NZ_CP032707_1_649730_648540 | -
(S)-3-Hydroxyhexadecanoyl-CoA:NAD+ oxidoreductase | NAD + (S)-3-Hydroxyhexadecanoyl-CoA <=> H+ + NADH + 3-Oxopalmitoyl-CoA | cytosol | 1.1.1.35 | NZ_CP032707_1_191874_189739 or NZ_CP032707_1_851666_853837 | -
Decanoyl-CoA:acetyl-CoA C-acyltransferase | Acetyl-CoA + Decanoyl-CoA <=> CoA + 3-Oxododecanoyl-CoA | cytosol | 2.3.1.9, 2.3.1.16 | NZ_CP032707_1_1318063_1319265 or NZ_CP032707_1_649730_648540 | -
(S)-3-Hydroxydodecanoyl-CoA:NAD+ oxidoreductase | NAD + (S)-3-Hydroxydodecanoyl-CoA <=> H+ + NADH + 3-Oxododecanoyl-CoA | cytosol | 1.1.1.35 | NZ_CP032707_1_191874_189739 or NZ_CP032707_1_851666_853837 | -
Hexanoyl-CoA:acetyl-CoA C-acyltransferase | Acetyl-CoA + Hexanoyl-CoA <=> CoA + 3-Oxooctanoyl-CoA | cytosol | 2.3.1.9, 2.3.1.16 | NZ_CP032707_1_1318063_1319265 or NZ_CP032707_1_649730_648540 | -
(S)-Hydroxyoctanoyl-CoA:NAD+ oxidoreductase | NAD + (S)-Hydroxyoctanoyl-CoA <=> H+ + NADH + 3-Oxooctanoyl-CoA | cytosol | 1.1.1.35 | NZ_CP032707_1_191874_189739 or NZ_CP032707_1_851666_853837 | -
rxn03796 | CoA + Benzoyl acetyl-CoA <=> H+ + Acetyl-CoA + Benzoyl-CoA | cytosol | 2.3.1.9, 2.3.1.16 | NZ_CP032707_1_1318063_1319265 or NZ_CP032707_1_649730_648540 | -
Acyl-CoA:acetyl-CoA C-acyltransferase | Acetyl-CoA + Acyl-CoA <=> CoA + 3-Oxoacyl-CoA | cytosol | 2.3.1.9, 2.3.1.16 | NZ_CP032707_1_1318063_1319265 or NZ_CP032707_1_649730_648540 | -
(3S)-3-Hydroxyacyl-CoA:NAD+ oxidoreductase | NAD + (S)-3-Hydroxyacyl-CoA <=> H+ + NADH + 3-Oxoacyl-CoA | cytosol | 1.1.1.35 | NZ_CP032707_1_191874_189739 or NZ_CP032707_1_851666_853837 | -
Lauroyl-CoA:acetyl-CoA C-acyltransferase | Acetyl-CoA + Lauroyl-CoA <=> CoA + 3-Oxotetradecanoyl-CoA | cytosol | 2.3.1.9, 2.3.1.16 | NZ_CP032707_1_1318063_1319265 or NZ_CP032707_1_649730_648540 | -
(S)-3-Hydroxytetradecanoyl-CoA:NAD+ oxidoreductase | H+ + NADH + 3-Oxotetradecanoyl-CoA => NAD + (S)-3-Hydroxytetradecanoyl-CoA | cytosol | 1.1.1.35 | NZ_CP032707_1_191874_189739 or NZ_CP032707_1_851666_853837 | -
rxn07681 | Acetyl-CoA + OPC6-CoA <=> CoA + 3-Oxo-OPC8-CoA | cytosol | 2.3.1.9, 2.3.1.16 | NZ_CP032707_1_1318063_1319265 or NZ_CP032707_1_649730_648540 | -
rxn07680 | NAD + 3-Hydroxy-OPC8-CoA <=> H+ + NADH + 3-Oxo-OPC8-CoA | cytosol | 1.1.1.35 | NZ_CP032707_1_191874_189739 or NZ_CP032707_1_851666_853837 | -
rxn07685 | Acetyl-CoA + OPC4-CoA <=> CoA + 3-Oxo-OPC6-CoA | cytosol | 2.3.1.9, 2.3.1.16 | NZ_CP032707_1_1318063_1319265 or NZ_CP032707_1_649730_648540 | -
rxn07684 | NAD + 3-Hydroxy-OPC6-CoA <=> H+ + NADH + 3-Oxo-OPC6-CoA | cytosol | 1.1.1.35 | NZ_CP032707_1_191874_189739 or NZ_CP032707_1_851666_853837 | -
rxn07689 | Acetyl-CoA + (+)-7-Isojasmonic acid CoA <=> CoA + 3-Oxo-OPC4-CoA | cytosol | 2.3.1.9, 2.3.1.16 | NZ_CP032707_1_1318063_1319265 or NZ_CP032707_1_649730_648540 | -
rxn07688 | NAD + 3-Hydroxy-OPC4-CoA <=> H+ + NADH + 3-Oxo-OPC4-CoA | cytosol | 1.1.1.35 | NZ_CP032707_1_191874_189739 or NZ_CP032707_1_851666_853837 | -
rxn07727 | Acetyl-CoA + (4Z,7Z,10Z,13Z,16Z,19Z)-Docosahexaenoyl-CoA <=> CoA + (6Z,9Z,12Z,15Z,18Z,21Z)-3-Oxotetracosahexa-6,9,12,15,18,21-enoyl-CoA | cytosol | 2.3.1.9, 2.3.1.16 | NZ_CP032707_1_1318063_1319265 or NZ_CP032707_1_649730_648540 | -
rxn07743 | Acetyl-CoA + (4Z,7Z,10Z,13Z,16Z)-Docosapentaenoyl-CoA <=> CoA + (6Z,9Z,12Z,15Z,18Z)-3-Oxotetracosapenta-6,9,12,15,18-enoyl-CoA | cytosol | 2.3.1.9, 2.3.1.16 | NZ_CP032707_1_1318063_1319265 or NZ_CP032707_1_649730_648540 | -
7-methyl-3-oxo-6-octenoyl-CoA:acetyl-CoA C-acyltransferase | CoA + 7-Methyl-3-oxo-6-octenoyl-CoA <=> Acetyl-CoA + 5-Methylhex-4-enoyl-CoA | cytosol | 2.3.1.9, 2.3.1.16 | NZ_CP032707_1_1318063_1319265 or NZ_CP032707_1_649730_648540 | -
3-methylcrotonyl-CoA:acetyl-CoA C-acyltransferase | CoA + 5-Methyl-3-oxo-4-hexenoyl-CoA <=> H+ + Acetyl-CoA + Dimethylacryloyl-CoA | cytosol | 2.3.1.9, 2.3.1.16 | NZ_CP032707_1_1318063_1319265 or NZ_CP032707_1_649730_648540 | -
(S)-3-Hydroxybutanoyl-CoA:NAD+ oxidoreductase | NAD + (S)-3-Hydroxybutyryl-CoA <=> H+ + NADH + Acetoacetyl-CoA | cytosol | 1.1.1.35 | NZ_CP032707_1_191874_189739 or NZ_CP032707_1_851666_853837 | -
Ferulate:CoA ligase (AMP-forming) | ATP + CoA + Ferulate => PPi + H+ + AMP + Feruloyl-CoA | cytosol | 6.2.1.34 | NZ_CP032707_1_187914_189416 | -
3alpha,7alpha,24-trihydroxy-5beta-cholestanoyl-CoA:NAD+ oxidoreductase | NAD + 3alpha,7alpha,24-Trihydroxy-5beta-cholestanoyl-CoA <=> H+ + NADH + 3alpha,7alpha-Dihydroxy-5beta-24-oxocholestanoyl-CoA | cytosol | 1.1.1.35 | NZ_CP032707_1_191874_189739 or NZ_CP032707_1_851666_853837 | -
acetyl-CoA C-acyltransferase, putative / 3-ketoacyl-CoA thiolase, putative | CoA + 3alpha,7alpha-Dihydroxy-5beta-24-oxocholestanoyl-CoA => Propionyl-CoA + Chenodeoxyglycocholoyl-CoA | cytosol | 2.3.1.9, 2.3.1.16 | NZ_CP032707_1_1318063_1319265 or NZ_CP032707_1_649730_648540 | -
3alpha,7alpha,12alpha,24-tetrahydroxy-5beta-cholestanoyl-CoA:NAD+ oxidoreductase | NAD + 3alpha,7alpha,12alpha,24-Tetrahydroxy-5beta-cholestanoyl-CoA <=> H+ + NADH + 3alpha,7alpha,12alpha-Trihydroxy-5beta-24-oxocholestanoyl-CoA | cytosol | 1.1.1.35 | NZ_CP032707_1_191874_189739 or NZ_CP032707_1_851666_853837 | -
3alpha,7alpha,12alpha,24-tetrahydroxy-5beta-cholestanoyl-CoA:NAD+ oxidoreductase | NAD + (24R,25R)-3alpha,7alpha,12alpha,24-Tetrahydroxy-5beta-cholestan-26- oyl-CoA <=> H+ + NADH + 3alpha,7alpha,12alpha-Trihydroxy-5beta-24-oxocholestanoyl-CoA | cytosol | 1.1.1.35 | NZ_CP032707_1_191874_189739 or NZ_CP032707_1_851666_853837 | -
(3S)-3-Hydroxyacyl-CoA:NAD+ oxidoreductase | NAD + (Hydroxymethylphenyl)succinyl-CoA <=> H+ + NADH + Benzoylsuccinyl-CoA | cytosol | 1.1.1.35 | NZ_CP032707_1_191874_189739 or NZ_CP032707_1_851666_853837 | -
(S)-3-hydroxyacyl-CoA:NAD+ oxidoreductase | H+ + NADH + 3-Oxoadipyl-CoA => NAD + (3S)-3-Hydroxyadipyl-CoA | cytosol | 1.1.1.35 | NZ_CP032707_1_191874_189739 or NZ_CP032707_1_851666_853837 | -
3-hydroxy-5-methylhex-4-enoyl-CoA:NAD+ oxidoreductase | NAD + 3-Hydroxy-5-methylhex-4-enoyl-CoA <=> H+ + NADH + 5-Methyl-3-oxo-4-hexenoyl-CoA | cytosol | 1.1.1.35 | NZ_CP032707_1_191874_189739 or NZ_CP032707_1_851666_853837 | -
3-hydroxyacyl-CoA dehydrogenase (3-oxooctadecanoyl-CoA) | NAD + (S)-3-Hydroxyoctadecanoyl-CoA => H+ + NADH + 3-Oxostearoyl-CoA | cytosol | 1.1.1.35 | NZ_CP032707_1_191874_189739 or NZ_CP032707_1_851666_853837 | -
3-ketoacyl-CoA thiolase | CoA + 3-Oxostearoyl-CoA => H+ + Acetyl-CoA + Palmitoyl-CoA | cytosol | 2.3.1.9, 2.3.1.16 | NZ_CP032707_1_1318063_1319265 or NZ_CP032707_1_649730_648540 | -
3-Hydroxy-2-methylpropanoate:NAD+ oxidoreductase | NAD + (2R)-3-hydroxy-2-methylpropanoate <=> H+ + NADH + (2S)-2-methyl-3-oxopropanoate | cytosol | 1.1.1.35 | NZ_CP032707_1_191874_189739 or NZ_CP032707_1_851666_853837 or NZ_CP032707_1_2807763_2806885 | -